Biotin metabolism in Escherichia fergusonii ATCC 35469
Subsystem of AGORA 1.03 Escherichia fergusonii ATCC 35469, a genome-scale metabolic model of Escherichia fergusonii ATCC 35469. It holds 18 reactions and 13 genes.

1. 8-amino-7-oxononanoate synthase (AOXSr), EC 2.3.1.47
   L-alanine + H+ + Pimeloyl-CoA <=> 8-Amino-7-oxononanoate + CO2 + CoA  (cytosol)
   Genes: g.2499.peg.1743

2. adenosylmethionine-8-amino-7-oxononanoate transaminase (AMAOTr), EC 2.6.1.62
   8-Amino-7-oxononanoate + S-Adenosyl-L-methionine <=> S-Adenosyl-4-methylthio-2-oxobutanoate + 7,8-Diaminononanoate  (cytosol)
   Genes: 585054.5.peg.2255

3. dethiobiotin synthase (DBTS), EC 6.3.3.3
   ATP + CO2 + 7,8-Diaminononanoate => ADP + Dethiobiotin + 3 H+ + phosphate  (cytosol)
   Genes: 585054.5.peg.2251

4. Biotin synthase (BTS4), EC 2.8.1.6
   S-Adenosyl-L-methionine + Dethiobiotin + Sulfur => Biotin + 5-Deoxyadenosine + H+ + L-methionine  (cytosol)
   Genes: 585054.5.peg.2254

5. 8-amino-7-oxononanoate synthase (pimeloyl-ACP) (AOXSr2), EC 2.3.1.47
   L-alanine + H+ + Pimeloyl-ACP <=> 8-Amino-7-oxononanoate + acyl carrier protein + CO2  (cytosol)
   Genes: 585054.5.peg.2253

6. Biotin sulfoxide reductase (BSORx)
   d-biotin d-sulfoxide + H+ + NADH => Biotin + H2O + NAD+  (cytosol)
   Genes: g.2499.peg.2958

7. Biotin sulfoxide reductase (BSORy), EC 1.-.-.-
   d-biotin d-sulfoxide + H+ + NADPH => Biotin + H2O + NADP+  (cytosol)
   Genes: g.2499.peg.2958

8. biotin-carboxyl-carrier-protein:carbon-dioxide ligase (ADP-forming) (BTNCLi)
   Holocarboxylase (biotin covalent bound to Lys residue of apoC) + ATP + Bicarbonate => ADP + Carboxybiotin-carboxyl-carrier protein + H+ + phosphate  (cytosol)
   Genes: g.2499.peg.2354 and g.2499.peg.2582 and unknown gene and g.2499.peg.2646

9. Biotinidase (Biotin) (BTND1), EC 3.5.1.12
   Biocytin + H2O => Biotin + L-lysinium(1+)  (cytosol)
   Genes: g.2499.peg.1116 or g.2499.peg.2939

10. Malonyl-CoA condensation catalyzed by FabH (MALCOACD)
   H+ + Malonyl-[acyl-carrier protein] + Malonyl-CoA methyl ester => 3-ketoglutaryl-ACP methyl ester + CO2 + CoA  (cytosol)
   Genes: 585054.5.peg.2252

11. 3-ketoacyl-ACP-reductase (FabG) (3OAACPR1)
   3-ketoglutaryl-ACP methyl ester + H+ + NADPH => 3-hydroxyglutaryl-ACP methyl ester + NADP+  (cytosol)
   Genes: 585054.5.peg.2252

12. 3-hydroxyacyl-ACP-dehydratase (FabZ) (3HACPR1)
   3-hydroxyglutaryl-ACP methyl ester => Enoylglutaryl-ACP methyl ester + H2O  (cytosol)
   Genes: 585054.5.peg.2252

13. Enoyl-ACP-reductase (FabI) (EACPR1)
   Enoylglutaryl-ACP methyl ester + H+ + NADPH => Glutaryl-ACP methyl ester + NADP+  (cytosol)
   Genes: 585054.5.peg.2252

14. Glutaryl-ACP condensation catalyzed by FabB or FabF (GACPCD)
   Glutaryl-ACP methyl ester + H+ + Malonyl-[acyl-carrier protein] => 3-ketopimeloyl-ACP methyl ester + acyl carrier protein + CO2  (cytosol)
   Genes: 585054.5.peg.2252

15. 3-ketoacyl-ACP-reductase (FabG) (3OAACPR2)
   3-ketopimeloyl-ACP methyl ester + H+ + NADPH => 3-hydroxypimeloyl-ACP methyl ester + NADP+  (cytosol)
   Genes: 585054.5.peg.2252

16. 3-hydroxyacyl-ACP-dehydratase (FabZ) (3HACPR2)
   3-hydroxypimeloyl-ACP methyl ester => Enoylpimeloyl-ACP methyl ester + H2O  (cytosol)
   Genes: 585054.5.peg.2252

17. Enoyl-ACP-reductase (FabI) (EACPR2)
   Enoylpimeloyl-ACP methyl ester + H+ + NADPH => NADP+ + Pimeloyl-ACP methyl ester  (cytosol)
   Genes: 585054.5.peg.2252

18. Cleavage of ester from pimeloyl-ACP methyl ester (BioH) (PMACPME)
   H2O + Pimeloyl-ACP methyl ester => H+ + methanol + Pimeloyl-ACP  (cytosol)
   Genes: 585054.5.peg.3261